One subsystem of 382_genome (pavan-kumar-s/community_modelling), a genome-scale metabolic model of an organism or community that the file does not name: 59 reactions and 12 genes.

1. Dodecanoyl-[acyl-carrier protein]:malonyl-CoA C-acyltransferase(decarboxylating, oxoacyl- and enoyl-reducing), EC 2.3.1.86
   H+ + NADH + (2E)-Dodecenoyl-[acp] -> NAD + Dodecanoyl-ACP  (cytosol)
   Genes: NODE_1_369356_367674 or NODE_1_1658384_1660060 or NODE_1_271583_273154 or NODE_1_3325084_3323534 or NODE_2_508170_507394

2. dodecanoyl-[acyl-carrier-protein]:malonyl-[acyl-carrier-protein] C-acyltransferase (decarboxylating), EC 2.3.1.180
   H+ + Dodecanoyl-ACP + Malonyl-acyl-carrierprotein- -> CO2 + 3-oxotetradecanoyl-acp + ACP  (cytosol)
   Genes: NODE_1_369356_367674 or NODE_1_1658384_1660060 or NODE_1_271583_273154 or NODE_1_3325084_3323534 or NODE_1_985295_984135 or NODE_2_256903_257853 or NODE_2_260083_261321

3. (3R)-3-Hydroxytetradecanoyl-[acyl-carrier-protein]:NADP+ oxidoreductase, EC 2.3.1.86
   NADP + HMA <-> H+ + NADPH + 3-oxotetradecanoyl-acp  (cytosol)
   Genes: NODE_1_369356_367674 or NODE_1_1658384_1660060 or NODE_1_271583_273154 or NODE_1_3325084_3323534 or NODE_2_258814_259545

4. acetyl-CoA:[acyl-carrier-protein] S-acetyltransferase, EC 2.3.1.38
   Acetyl-CoA + ACP <-> CoA + Acetyl-ACP  (cytosol)
   Genes: NODE_1_3873052_3876252 and (NODE_1_369356_367674 or NODE_1_1658384_1660060 or NODE_1_271583_273154 or NODE_1_3325084_3323534 or NODE_2_256903_257853)

5. Acyl-[acyl-carrier-protein]:malonyl-[acyl-carrier-protein] C-acyltransferase (decarboxylating), EC 2.3.1.180
   H+ + Malonyl-acyl-carrierprotein- + Acetyl-ACP -> CO2 + Acetoacetyl-ACP + ACP  (cytosol)
   Genes: NODE_1_369356_367674 or NODE_1_1658384_1660060 or NODE_1_271583_273154 or NODE_1_3325084_3323534 or NODE_1_985295_984135 or NODE_2_256903_257853 or NODE_2_260083_261321

6. (3R)-3-Hydroxybutanoyl-[acyl-carrier protein]:NADP+ oxidoreductase, EC 2.3.1.86
   NADP + (R)-3-Hydroxybutanoyl-[acyl-carrier protein] <-> H+ + NADPH + Acetoacetyl-ACP  (cytosol)
   Genes: NODE_1_369356_367674 or NODE_1_1658384_1660060 or NODE_1_271583_273154 or NODE_1_3325084_3323534 or NODE_2_258814_259545

7. (3R)-3-Hydroxybutanoyl-[acyl-carrier-protein] hydro-lyase, EC 4.2.1.59, 4.2.1.58, 4.2.1.60, 4.2.1.61
   (R)-3-Hydroxybutanoyl-[acyl-carrier protein] -> H2O + But-2-enoyl-[acyl-carrier protein]  (cytosol)
   Genes: NODE_1_3491531_3491971 or NODE_2_102143_101628

8. Butyryl-[acyl-carrier protein]:malonyl-CoA C-acyltransferase(decarboxylating, oxoacyl- and enoyl-reducing), EC 2.3.1.86
   H+ + NADH + But-2-enoyl-[acyl-carrier protein] -> NAD + Butyryl-ACP  (cytosol)
   Genes: NODE_1_369356_367674 or NODE_1_1658384_1660060 or NODE_1_271583_273154 or NODE_1_3325084_3323534 or NODE_2_508170_507394

9. butyryl-[acyl-carrier protein]:malonyl-[acyl-carrier-protein] C-acyltransferase (decarboxylating), EC 2.3.1.180
   H+ + Butyryl-ACP + Malonyl-acyl-carrierprotein- -> CO2 + 3-Oxohexanoyl-[acp] + ACP  (cytosol)
   Genes: NODE_1_369356_367674 or NODE_1_1658384_1660060 or NODE_1_271583_273154 or NODE_1_3325084_3323534 or NODE_1_985295_984135 or NODE_2_256903_257853 or NODE_2_260083_261321

10. (3R)-3-Hydroxyhexanoyl-[acyl-carrier-protein]:NADP+ oxidoreductase, EC 2.3.1.86
   NADP + D-3-Hydroxyhexanoyl-[acp] <-> H+ + NADPH + 3-Oxohexanoyl-[acp]  (cytosol)
   Genes: NODE_1_369356_367674 or NODE_1_1658384_1660060 or NODE_1_271583_273154 or NODE_1_3325084_3323534 or NODE_2_258814_259545

11. 3-hydroxyacyl-[acyl-carrier-protein] dehydratase (n-C4:0), EC 4.2.1.59, 4.2.1.58, 4.2.1.60, 4.2.1.61
   (R)-3-Hydroxyacyl-[acyl-carrier protein] <-> H2O + But-2-enoyl-[acyl-carrier protein]  (cytosol)
   Genes: NODE_1_3491531_3491971 or NODE_2_102143_101628

12. (3R)-3-Hydroxybutanoyl-[acyl-carrier-protein] hydro-lyase, EC 2.3.1.86
   D-3-Hydroxyhexanoyl-[acp] <-> H2O + (2E)-Hexenoyl-[acp]  (cytosol)
   Genes: NODE_1_369356_367674 or NODE_1_1658384_1660060 or NODE_1_271583_273154 or NODE_1_3325084_3323534 or NODE_1_3491531_3491971 or NODE_2_102143_101628

13. Hexanoyl-[acyl-carrier protein]:malonyl-CoA C-acyltransferase(decarboxylating, oxoacyl- and enoyl-reducing), EC 2.3.1.86
   H+ + NADH + (2E)-Hexenoyl-[acp] -> NAD + Hexanoyl-ACP  (cytosol)
   Genes: NODE_1_369356_367674 or NODE_1_1658384_1660060 or NODE_1_271583_273154 or NODE_1_3325084_3323534 or NODE_2_508170_507394

14. hexanoyl-[acyl-carrier protein]:malonyl-[acyl-carrier-protein] C-acyltransferase (decarboxylating), EC 2.3.1.180
   H+ + Hexanoyl-ACP + Malonyl-acyl-carrierprotein- -> CO2 + 3-oxooctanoyl-acp + ACP  (cytosol)
   Genes: NODE_1_369356_367674 or NODE_1_1658384_1660060 or NODE_1_271583_273154 or NODE_1_3325084_3323534 or NODE_1_985295_984135 or NODE_2_256903_257853 or NODE_2_260083_261321

15. (3R)-3-Hydroxyoctanoyl-[acyl-carrier-protein]:NADP+ oxidoreductase, EC 2.3.1.86
   NADP + (R)-3-Hydroxyoctanoyl-[acyl-carrier protein] <-> H+ + NADPH + 3-oxooctanoyl-acp  (cytosol)
   Genes: NODE_1_369356_367674 or NODE_1_1658384_1660060 or NODE_1_271583_273154 or NODE_1_3325084_3323534 or NODE_2_258814_259545

16. (3R)-3-Hydroxypalmitoyl-[acyl-carrier-protein] hydro-lyase, EC 2.3.1.86
   R-3-hydroxypalmitoyl-acyl-carrierprotein- <-> H2O + (2E)-Hexadecenoyl-[acp]  (cytosol)
   Genes: NODE_1_369356_367674 or NODE_1_1658384_1660060 or NODE_1_271583_273154 or NODE_1_3325084_3323534 or NODE_1_3491531_3491971 or NODE_2_102143_101628

17. Hexadecanoyl-[acyl-carrier protein]:malonyl-CoA C-acyltransferase(decarboxylating, oxoacyl- and enoyl-reducing), EC 2.3.1.86
   H+ + NADH + (2E)-Hexadecenoyl-[acp] -> NAD + hexadecanoyl-acp  (cytosol)
   Genes: NODE_1_369356_367674 or NODE_1_1658384_1660060 or NODE_1_271583_273154 or NODE_1_3325084_3323534 or NODE_2_508170_507394

18. trans hexadecenoyl-[acp] reductase, EC 1.3.1.9
   H+ + NADH + (2E)-Hexadecenoyl-[acp] -> NAD + Palmitoyl-ACP  (cytosol)
   Genes: NODE_2_508170_507394

19. 3-oxoacyl-[acyl-carrier-protein] synthase (n-C18:0), EC 2.3.1.179, 2.3.1.41
   H+ + Malonyl-acyl-carrierprotein- + Palmitoyl-ACP -> CO2 + ACP + 3-Oxooctadecanoyl-[acyl-carrier protein]  (cytosol)
   Genes: NODE_1_985295_984135 or NODE_2_260083_261321

20. 3-oxoacyl-[acyl-carrier-protein] reductase (n-C18:0), EC 1.1.1.100
   H+ + NADPH + 3-Oxooctadecanoyl-[acyl-carrier protein] <-> NADP + R-3-Hydroxyoctadecanoyl-acyl-carrierprotein-  (cytosol)
   Genes: NODE_2_258814_259545

21. 3-hydroxyacyl-[acyl-carrier-protein] dehydratase (n-C18:0), EC 4.2.1.59, 4.2.1.58, 4.2.1.60, 4.2.1.61
   R-3-Hydroxyoctadecanoyl-acyl-carrierprotein- -> H2O + trans-octadec-2-enoyl-[acyl-carrier protein]  (cytosol)
   Genes: NODE_1_3491531_3491971 or NODE_2_102143_101628

22. (3R)-3-Hydroxybutanoyl-[acyl-carrier-protein] hydro-lyase, EC 2.3.1.86
   (R)-3-Hydroxyoctanoyl-[acyl-carrier protein] -> H2O + (2E)-Octenoyl-[acp]  (cytosol)
   Genes: NODE_1_369356_367674 or NODE_1_1658384_1660060 or NODE_1_271583_273154 or NODE_1_3325084_3323534 or NODE_1_3491531_3491971 or NODE_2_102143_101628

23. Octanoyl-[acyl-carrier protein]:malonyl-CoA C-acyltransferase(decarboxylating, oxoacyl- and enoyl-reducing), EC 2.3.1.86
   H+ + NADH + (2E)-Octenoyl-[acp] -> NAD + Octanoyl-ACP  (cytosol)
   Genes: NODE_1_369356_367674 or NODE_1_1658384_1660060 or NODE_1_271583_273154 or NODE_1_3325084_3323534 or NODE_2_508170_507394

24. Octanoyl-[acyl-carrier protein]:malonyl-[acyl-carrier-protein] C-acyltransferase (decarboxylating), EC 2.3.1.180
   H+ + Octanoyl-ACP + Malonyl-acyl-carrierprotein- -> CO2 + 3-oxodecanoyl-acp + ACP  (cytosol)
   Genes: NODE_1_369356_367674 or NODE_1_1658384_1660060 or NODE_1_271583_273154 or NODE_1_3325084_3323534 or NODE_1_985295_984135 or NODE_2_256903_257853 or NODE_2_260083_261321

25. (3R)-3-Hydroxydecanoyl-[acyl-carrier-protein]:NADP+ oxidoreductase, EC 2.3.1.86
   H+ + NADPH + 3-oxodecanoyl-acp -> NADP + (R)-3-Hydroxydecanoyl-[acyl-carrier protein]  (cytosol)
   Genes: NODE_1_369356_367674 or NODE_1_1658384_1660060 or NODE_1_271583_273154 or NODE_1_3325084_3323534 or NODE_2_258814_259545

26. (3R)-3-Hydroxybutanoyl-[acyl-carrier-protein] hydro-lyase, EC 2.3.1.86
   (R)-3-Hydroxydecanoyl-[acyl-carrier protein] <-> H2O + (2E)-Decenoyl-[acp]  (cytosol)
   Genes: NODE_1_369356_367674 or NODE_1_1658384_1660060 or NODE_1_271583_273154 or NODE_1_3325084_3323534 or NODE_1_3491531_3491971 or NODE_2_102143_101628

27. Decanoyl-[acyl-carrier protein]:malonyl-CoA C-acyltransferase(decarboxylating, oxoacyl- and enoyl-reducing), EC 2.3.1.86
   H+ + NADH + (2E)-Decenoyl-[acp] -> NAD + Decanoyl-ACP  (cytosol)
   Genes: NODE_1_369356_367674 or NODE_1_1658384_1660060 or NODE_1_271583_273154 or NODE_1_3325084_3323534 or NODE_2_508170_507394

28. Decanoyl-[acyl-carrier protein]:malonyl-[acyl-carrier-protein] C-acyltransferase (decarboxylating), EC 2.3.1.180
   H+ + Decanoyl-ACP + Malonyl-acyl-carrierprotein- -> CO2 + 3-oxododecanoyl-acp + ACP  (cytosol)
   Genes: NODE_1_369356_367674 or NODE_1_1658384_1660060 or NODE_1_271583_273154 or NODE_1_3325084_3323534 or NODE_1_985295_984135 or NODE_2_256903_257853 or NODE_2_260083_261321

29. (3R)-3-Hydroxydodecanoyl-[acyl-carrier-protein]:NADP+ oxidoreductase, EC 2.3.1.86
   NADP + D-3-Hydroxydodecanoyl-[acp] <-> H+ + NADPH + 3-oxododecanoyl-acp  (cytosol)
   Genes: NODE_1_369356_367674 or NODE_1_1658384_1660060 or NODE_1_271583_273154 or NODE_1_3325084_3323534 or NODE_2_258814_259545

30. (3R)-3-Hydroxypalmitoyl-[acyl-carrier-protein] hydro-lyase, EC 2.3.1.86
   HMA <-> H2O + (2E)-Tetradecenoyl-[acp]  (cytosol)
   Genes: NODE_1_369356_367674 or NODE_1_1658384_1660060 or NODE_1_271583_273154 or NODE_1_3325084_3323534 or NODE_1_3491531_3491971 or NODE_2_102143_101628

31. Tetradecanoyl-[acyl-carrier protein]:malonyl-CoA C-acyltransferase(decarboxylating, oxoacyl- and enoyl-reducing), EC 2.3.1.86
   H+ + NADH + (2E)-Tetradecenoyl-[acp] -> NAD + Myristoyl-ACP  (cytosol)
   Genes: NODE_1_369356_367674 or NODE_1_1658384_1660060 or NODE_1_271583_273154 or NODE_1_3325084_3323534 or NODE_2_508170_507394

32. Tetradecanoyl-[acyl-carrier protein]:malonyl-[acyl-carrier-protein] C-acyltransferase (decarboxylating), EC 2.3.1.180
   H+ + Myristoyl-ACP + Malonyl-acyl-carrierprotein- -> CO2 + 3-oxohexadecanoyl-acp + ACP  (cytosol)
   Genes: NODE_1_369356_367674 or NODE_1_1658384_1660060 or NODE_1_271583_273154 or NODE_1_3325084_3323534 or NODE_1_985295_984135 or NODE_2_256903_257853 or NODE_2_260083_261321

33. (3R)-3-Hydroxypalmitoyl-[acyl-carrier-protein]:NADP+ oxidoreductase, EC 2.3.1.86
   NADP + R-3-hydroxypalmitoyl-acyl-carrierprotein- <-> H+ + NADPH + 3-oxohexadecanoyl-acp  (cytosol)
   Genes: NODE_1_369356_367674 or NODE_1_1658384_1660060 or NODE_1_271583_273154 or NODE_1_3325084_3323534 or NODE_2_258814_259545

34. acyl-[acyl-carrier-protein]:NAD+ oxidoreductase, EC 1.3.1.9
   H+ + NADH + trans-2,3-Dehydroacyl-[acyl-carrier protein] -> NAD + Acyl-[acyl-carrier protein]  (cytosol)
   Genes: NODE_2_508170_507394

35. (3R)-3-Hydroxypalmitoyl-[acyl-carrier protein] hydro-lyase, EC 4.2.1.59, 4.2.1.58, 4.2.1.60, 4.2.1.61
   R-3-hydroxypalmitoyl-acyl-carrierprotein- <-> H2O + 2-Hexadecenoyl-[acyl-carrier protein]  (cytosol)
   Genes: NODE_1_3491531_3491971 or NODE_2_102143_101628

36. rxn07579, EC 1.3.1.9
   H+ + NADH + (2E)-Octadecenoyl-[acp] -> NAD + Stearoyl-[acyl-carrier protein]  (cytosol)
   Genes: NODE_2_508170_507394

37. 3-oxoacyl-[acyl-carrier-protein] synthase (n-C12:1), EC 2.3.1.179, 2.3.1.41
   H+ + Malonyl-acyl-carrierprotein- + cis-dec-3-enoyl-[acyl-carrier protein] -> CO2 + ACP + 3-oxo-cis-dodec-5-enoyl-[acyl-carrier protein]  (cytosol)
   Genes: NODE_1_985295_984135 or NODE_2_260083_261321

38. 3-oxoacyl-[acyl-carrier-protein] reductase (n-C12:1), EC 1.1.1.100
   H+ + NADPH + 3-oxo-cis-dodec-5-enoyl-[acyl-carrier protein] <-> NADP + (R)-3-hydroxy-cis-dodec-5-enoyl-[acyl-carrier protein]  (cytosol)
   Genes: NODE_2_258814_259545

39. 3-hydroxyacyl-[acyl-carrier-protein] dehydratase (n-C12:1), EC 4.2.1.59, 4.2.1.58, 4.2.1.60, 4.2.1.61
   (R)-3-hydroxy-cis-dodec-5-enoyl-[acyl-carrier protein] -> H2O + trans-3-cis-5-dodecenoyl-[acyl-carrier protein]  (cytosol)
   Genes: NODE_1_3491531_3491971 or NODE_2_102143_101628

40. enoyl-[acyl-carrier-protein] reductase (NADH) (n-C12:1), EC 1.3.1.9
   H+ + NADH + trans-3-cis-5-dodecenoyl-[acyl-carrier protein] <-> NAD + cis-dodec-5-enoyl-[acyl-carrier protein]  (cytosol)
   Genes: NODE_2_508170_507394

41. 3-oxoacyl-[acyl-carrier-protein] synthase (n-C14:1), EC 2.3.1.179, 2.3.1.41
   H+ + Malonyl-acyl-carrierprotein- + cis-dodec-5-enoyl-[acyl-carrier protein] -> CO2 + ACP + 3-oxo-cis-myristol-7-eoyl-[acyl-carrier protein]  (cytosol)
   Genes: NODE_1_985295_984135 or NODE_2_260083_261321

42. 3-oxoacyl-[acyl-carrier-protein] reductase (n-C14:1), EC 1.1.1.100
   H+ + NADPH + 3-oxo-cis-myristol-7-eoyl-[acyl-carrier protein] <-> NADP + (R)-3-hydroxy-cis-myristol-7-eoyl-[acyl-carrier protein]  (cytosol)
   Genes: NODE_2_258814_259545

43. 3-hydroxyacyl-[acyl-carrier-protein] dehydratase (n-C14:1), EC 4.2.1.59, 4.2.1.58, 4.2.1.60, 4.2.1.61
   (R)-3-hydroxy-cis-myristol-7-eoyl-[acyl-carrier protein] -> H2O + trans-3-cis-7-myristoleoyl-[acyl-carrier protein]  (cytosol)
   Genes: NODE_1_3491531_3491971 or NODE_2_102143_101628

44. enoyl-[acyl-carrier-protein] reductase (NADH) (n-C14:1), EC 1.3.1.9
   H+ + NADH + trans-3-cis-7-myristoleoyl-[acyl-carrier protein] <-> NAD + Tetradecenoyl-ACP  (cytosol)
   Genes: NODE_2_508170_507394

45. 3-oxoacyl-[acyl-carrier-protein] synthase (n-C16:1), EC 2.3.1.179, 2.3.1.41
   H+ + Malonyl-acyl-carrierprotein- + Tetradecenoyl-ACP -> CO2 + ACP + 3-oxo-cis-palm-9-eoyl-[acyl-carrier protein]  (cytosol)
   Genes: NODE_1_985295_984135 or NODE_2_260083_261321

46. 3-oxoacyl-[acyl-carrier-protein] reductase (n-C16:1), EC 1.1.1.100
   H+ + NADPH + 3-oxo-cis-palm-9-eoyl-[acyl-carrier protein] <-> NADP + (R)-3-hydroxy-cis-palm-9-eoyl-[acyl-carrier protein]  (cytosol)
   Genes: NODE_2_258814_259545

47. 3-hydroxyacyl-[acyl-carrier-protein] dehydratase (n-C16:1), EC 4.2.1.59, 4.2.1.58, 4.2.1.60, 4.2.1.61
   (R)-3-hydroxy-cis-palm-9-eoyl-[acyl-carrier protein] -> H2O + trans-3-cis-9-palmitoleoyl-[acyl-carrier protein]  (cytosol)
   Genes: NODE_1_3491531_3491971 or NODE_2_102143_101628

48. enoyl-[acyl-carrier-protein] reductase (NADH) (n-C16:1), EC 1.3.1.9
   H+ + NADH + trans-3-cis-9-palmitoleoyl-[acyl-carrier protein] <-> NAD + Hexadecenoyl-ACP  (cytosol)
   Genes: NODE_2_508170_507394

49. 3-oxoacyl-[acyl-carrier-protein] synthase (n-C18:1), EC 2.3.1.179, 2.3.1.41
   H+ + Malonyl-acyl-carrierprotein- + Hexadecenoyl-ACP -> CO2 + ACP + 3-oxo-cis-vacc-11-enoyl-[acyl-carrier protein]  (cytosol)
   Genes: NODE_1_985295_984135 or NODE_2_260083_261321

50. 3-oxoacyl-[acyl-carrier-protein] reductase (n-C18:1), EC 1.1.1.100
   H+ + NADPH + 3-oxo-cis-vacc-11-enoyl-[acyl-carrier protein] <-> NADP + (R)-3-hydroxy-cis-vacc-11-enoyl-[acyl-carrier protein]  (cytosol)
   Genes: NODE_2_258814_259545

51. 3-hydroxyacyl-[acyl-carrier-protein] dehydratase (n-C18:1), EC 4.2.1.59, 4.2.1.58, 4.2.1.60, 4.2.1.61
   (R)-3-hydroxy-cis-vacc-11-enoyl-[acyl-carrier protein] -> H2O + trans-3-cis-11-vacceoyl-[acyl-carrier protein]  (cytosol)
   Genes: NODE_1_3491531_3491971 or NODE_2_102143_101628

52. enoyl-[acyl-carrier-protein] reductase (NADH) (n-C18:1), EC 1.3.1.9
   H+ + NADH + trans-3-cis-11-vacceoyl-[acyl-carrier protein] <-> NAD + Octadecenoyl-ACP  (cytosol)
   Genes: NODE_2_508170_507394

53. beta-ketoacyl-ACP synthase (2), EC 2.3.1.180
   H+ + Acetyl-CoA + Malonyl-acyl-carrierprotein- -> CO2 + CoA + Acetoacetyl-ACP  (cytosol)
   Genes: NODE_2_256903_257853

54. b-ketoacyl synthetase (Iso-C14:0), EC 2.3.1.179, 2.3.1.41
   12 H+ + 8 NADPH + 4 Malonyl-acyl-carrierprotein- + Iso-C6:0 ACP -> 4 H2O + 4 CO2 + 8 NADP + 4 ACP + Iso-C14:0 ACP  (cytosol)
   Genes: NODE_1_985295_984135 or NODE_2_260083_261321

55. b-ketoacyl synthetase (Iso-C15:0), EC 2.3.1.179, 2.3.1.41
   12 H+ + 8 NADPH + 4 Malonyl-acyl-carrierprotein- + Iso-C7:0 ACP -> 4 H2O + 4 CO2 + 8 NADP + 4 ACP + iso-C15:0 ACP  (cytosol)
   Genes: NODE_1_985295_984135 or NODE_2_260083_261321

56. b-ketoacyl synthetase (C15:0), EC 2.3.1.179, 2.3.1.41
   15 H+ + 10 NADPH + 5 Malonyl-acyl-carrierprotein- + Fatty Acid (n-C5:0 ACP) -> 5 H2O + 5 CO2 + 10 NADP + 5 ACP + pentadecanoyl-ACP (n-C15:0ACP)  (cytosol)
   Genes: NODE_1_985295_984135 or NODE_2_260083_261321

57. b-ketoacyl synthetase (Iso-C16:0), EC 2.3.1.179, 2.3.1.41
   15 H+ + 10 NADPH + 5 Malonyl-acyl-carrierprotein- + Iso-C6:0 ACP -> 5 H2O + 5 CO2 + 10 NADP + 5 ACP + Iso-C16:0 ACP  (cytosol)
   Genes: NODE_1_985295_984135 or NODE_2_260083_261321

58. b-ketoacyl synthetase (C17:0), EC 2.3.1.179, 2.3.1.41
   18 H+ + 12 NADPH + 6 Malonyl-acyl-carrierprotein- + Fatty Acid (n-C5:0 ACP) -> 6 H2O + 6 CO2 + 12 NADP + 6 ACP + heptadecanoyl-ACP (n-C17:0ACP)  (cytosol)
   Genes: NODE_1_985295_984135 or NODE_2_260083_261321

59. MALONYL-ACPDECARBOX-RXN, EC 2.3.1.179, 2.3.1.41
   H+ + Malonyl-acyl-carrierprotein- -> CO2 + Acetyl-ACP  (cytosol)
   Genes: NODE_1_985295_984135 or NODE_2_260083_261321

Genes: NODE_1_369356_367674, NODE_1_1658384_1660060, NODE_1_271583_273154, NODE_1_3325084_3323534, NODE_2_508170_507394, NODE_1_3491531_3491971, NODE_2_102143_101628, NODE_2_258814_259545, NODE_1_985295_984135, NODE_2_256903_257853, NODE_2_260083_261321, NODE_1_3873052_3876252

Subsystem: streptorubin B biosynthesis